# Pentose and glucuronate interconversions - Pseudoxanthomonas suwonensis J1
KEGG pathway psuw00040
Organism: Pseudoxanthomonas suwonensis J1 (Prokaryotes > Bacteria > other Gammaproteobacteria > Pseudoxanthomonas)
Genes are placed on KEGG's reference pathway by orthology. The organism may not use every step.
Class: Metabolism > Carbohydrate metabolism

Glucuronate degradation, glucuronate => pyruvate + glyceraldehyde-3P (module M00061, complete in this genome):
1) D-Glucuronate <=> D-Fructuronate (R01482, EC 5.3.1.12). Catalysed by glucuronate isomerase: WQ53_05885.
2) D-Fructuronate <=> D-Mannonate. D-Mannonate + NAD+ <=> D-Fructuronate + NADH + H+ (R02454, EC 1.1.1.57). Catalysed by fructuronate reductase: WQ53_05945.
3) D-Mannonate <=> 2-Dehydro-3-deoxy-D-gluconate. D-Mannonate <=> 2-Dehydro-3-deoxy-D-gluconate + H2O (R05606, EC 4.2.1.8). Catalysed by mannonate dehydratase: WQ53_05960.
4) 2-Dehydro-3-deoxy-D-gluconate <=> 2-Dehydro-3-deoxy-6-phospho-D-gluconate. ATP + 2-Dehydro-3-deoxy-D-gluconate <=> ADP + 2-Dehydro-3-deoxy-6-phospho-D-gluconate (R01541, EC 2.7.1.45). Catalysed by 2-dehydro-3-deoxygluconokinase: WQ53_07895.
5) 2-Dehydro-3-deoxy-6-phospho-D-gluconate <=> Pyruvate + D-Glyceraldehyde 3-phosphate. 2-Dehydro-3-deoxy-6-phospho-D-gluconate <=> D-Glyceraldehyde 3-phosphate + Pyruvate (R05605, EC 4.1.2.14). Catalysed by 2-dehydro-3-deoxyphosphogluconate aldolase / (4S)-4-hydroxy-2-oxoglutarate aldolase: WQ53_00895.

Further reactions:
* UDP-glucose <=> UDP-glucuronate. UDP-glucose + H2O + 2 NAD+ <=> UDP-glucuronate + 2 NADH + 2 H+ (R00286, EC 1.1.1.22). Catalysed by UDPglucose 6-dehydrogenase: WQ53_14555.
* beta-D-Glucuronoside => D-Glucuronate. H2O + beta-D-Glucuronoside <=> D-Glucuronate + Alcohol (R01478, EC 3.2.1.31). Catalysed by beta-glucuronidase: WQ53_06475.
* D-Xylulose <=> D-Xylulose 5-phosphate. ATP + D-Xylulose <=> ADP + D-Xylulose 5-phosphate (R01639, EC 2.7.1.17). Catalysed by xylulokinase: WQ53_05985.
* D-Glucose 1-phosphate => UDP-glucose. UTP + D-Glucose 1-phosphate <=> Diphosphate + UDP-glucose (R00289, EC 2.7.7.9). Catalysed by UTP--glucose-1-phosphate uridylyltransferase: WQ53_00310.
* D-Galacturonate <=> D-Tagaturonate (R01983, EC 5.3.1.12). Catalysed by glucuronate isomerase: WQ53_05885.
* D-Xylose => D-Xylonolactone. D-Xylose + NAD+ <=> D-Xylonolactone + NADH + H+ (R01429, EC 1.1.1.175). Catalysed by D-xylose 1-dehydrogenase: WQ53_12680.
* D-Xylonate <=> 2-Dehydro-3-deoxy-D-xylonate. D-Xylonate <=> 2-Dehydro-3-deoxy-D-xylonate + H2O (R02429, EC 4.2.1.82). Catalysed by xylonate dehydratase: WQ53_05935.
* 2-Dehydro-3-deoxy-D-xylonate => 2,5-Dioxopentanoate. 2-Dehydro-3-deoxy-D-xylonate <=> 2,5-Dioxopentanoate + H2O (R09186, EC 4.2.1.141). Catalysed by 2-dehydro-3-deoxy-D-arabinonate dehydratase: WQ53_05940.
* 2,5-Dioxopentanoate => 2-Oxoglutarate. 2,5-Dioxopentanoate + NAD+ + H2O <=> 2-Oxoglutarate + NADH + H+ (R11768, EC 1.2.1.-). Catalysed by alpha-ketoglutaric semialdehyde dehydrogenase: WQ53_12685.
* D-Xylose <=> D-Xylulose (R01432, EC 5.3.1.5). Catalysed by xylose isomerase: WQ53_05980.
* 5-Dehydro-4-deoxy-D-glucuronate <=> (4S)-4,6-Dihydroxy-2,5-dioxohexanoate (R04383, EC 5.3.1.17). Catalysed by 4-deoxy-L-threo-5-hexosulose-uronate ketol-isomerase: WQ53_07960.
* 2-Dehydro-3-deoxy-D-gluconate <=> (4S)-4,6-Dihydroxy-2,5-dioxohexanoate. 2-Dehydro-3-deoxy-D-gluconate + NAD+ <=> (4S)-4,6-Dihydroxy-2,5-dioxohexanoate + NADH + H+ (R01542, EC 1.1.1.127). Catalysed by 2-dehydro-3-deoxy-D-gluconate 5-dehydrogenase: WQ53_07965.
* D-Ribulose 5-phosphate <=> D-Xylulose 5-phosphate (R01529, EC 5.1.3.1). Catalysed by ribulose-phosphate 3-epimerase: WQ53_10915.

Modules complete in this genome:
* Glucuronate degradation, glucuronate => pyruvate + glyceraldehyde-3P (M00061)
